Pantothenate and CoA biosynthesis in Pseudomonas aeruginosa PAO1
Subsystem of genome-scale metabolic model for Pseudomonas aeruginosa PAO1 (medeirosfilho1/Integration-paeruginosa), a genome-scale metabolic model of Pseudomonas aeruginosa PAO1. It holds 14 reactions and 14 genes.

- L-Aspartate + H+ => CO2 + beta-Alanine in the cytosol. L-Aspartate 1-carboxy-lyase (EC 4.1.1.11, 4.1.1.15), encoded by panD. PROTEIN_ASSOCIATION: PanD
PROTEIN_CLASS: 4.1.1.11
SOURCE: iMO1056|Opt208964
DGR: -3.09
DGR_ERROR: 0.54
KEGG: R00489
METACYC: ASPDECARBOX-RXN.c
BIGG: ASP1DC|U98
IMO1056: ASP1DC
KEGG_PATHWAY: beta-Alanine metabolism|Pantothenate and CoA biosynthesis
METACYC_PATHWAY: Amino-Acid-Biosynthesis|Beta-Alanine-Biosynthesis|Biosynthesis|CoA-Biosynthesis|Cofactor-Biosynthesis|IND-AMINO-ACID-SYN|PANTOSYN-PWY|PWY-5155|Vitamin-Biosynthesis
MODELSEED_PATHWAY: Scenario:Coenzyme A Biosynthesis/Aspartate and Oxoisovalerate to Pantothenate;Scenario:Coenzyme A Biosynthesis/Pantothenate to CoA;Scenario:Coenzyme A B
- ATP + beta-Alanine + Pantoate => PPi + AMP + PAN in the cytosol. (R)-Pantoate:beta-alanine ligase (AMP-forming) (EC 6.3.2.1), encoded by panC. PROTEIN_ASSOCIATION: PanC
PROTEIN_CLASS: 6.3.2.1
SOURCE: iMO1056|Opt208964
DGR: -26.84
DGR_ERROR: 0.88
KEGG: R02473
METACYC: PANTOATE-BETA-ALANINE-LIG-RXN.c
BIGG: PANTS|YIL145C
IMO1056: PANTS
KEGG_PATHWAY: beta-Alanine metabolism|Pantothenate and CoA biosynthesis
METACYC_PATHWAY: Biosynthesis|CoA-Biosynthesis|Cofactor-Biosynthesis|PANTO-PWY|PANTOSYN-PWY|PWY-4221|Pantothenate-Biosynthesis|Vitamin-Biosynthesis
MODELSEED_PATHWAY: Scenario:Coenzyme A Biosynthesis/Aspartate and Oxoisovalerate to Pantothenate;Scenario:Coenzyme A Biosynthesis/Pantothenate to CoA;Scenario:Coenzyme A Biosynthesis/Pante
- ATP + PAN => ADP + 4-phosphopantothenate in the cytosol. ATP:pantothenate 4'-phosphotransferase (EC 2.7.1.33), encoded by PA4279. PROTEIN_ASSOCIATION: PA4279
PROTEIN_CLASS: 2.7.1.33
SOURCE: iMO1056|Opt208964
DGR: -14.03
DGR_ERROR: 0.24
KEGG: R03018
METACYC: PANTOTHENATE-KIN-RXN.c
BIGG: PNTK|YDR531W
IMO1056: PNTK
KEGG_PATHWAY: Pantothenate and CoA biosynthesis
METACYC_PATHWAY: Biosynthesis|CoA-Biosynthesis|Cofactor-Biosynthesis|PANTO-PWY|PANTOSYN-PWY|PWY-3961|PWY-4221|PWY-4242|Pantothenate-Biosynthesis|Vitamin-Biosynthesis
MODELSEED_PATHWAY: Scenario:Coenzyme A Biosynthesis/Aspartate and Oxoisovalerate to Pantothenate;Scenario:Coenzyme A Biosynthesis/Pantothenate to CoA;Scenario:Coenzyme A Biosynthesis/Pantetheine to CoA

- CTP + L-Cysteine + 4-phosphopantothenate => PPi + CMP + (R)-4'-Phosphopantothenoyl-L-cysteine in the cytosol. phosphopantothenate-cysteine ligase (EC 6.3.2.5), encoded by coaC. PROTEIN_ASSOCIATION: CoaC
PROTEIN_CLASS: 4.1.1.36
SOURCE: iMO1056|Opt208964
DGR: -26.84
DGR_ERROR: 0.88
KEGG: R04231
METACYC: P-PANTOCYSLIG-RXN.c
BIGG: PPNCL2|U92
IMO1056: PPNCL2
KEGG_PATHWAY: Pantothenate and CoA biosynthesis
METACYC_PATHWAY: Biosynthesis|COA-PWY|CoA-Biosynthesis|Cofactor-Biosynthesis|PANTOSYN-PWY|PWY-4221|PWY-4242|Vitamin-Biosynthesis
MODELSEED_PATHWAY: Scenario:Coenzyme A Biosynthesis/Aspartate and Oxoisovalerate to Pantothenate;Scenario:Coenzyme A Biosynthesis/Pantothenate to CoA;Scenario:Coenzyme A Biosynthesis/Pantetheine to CoA
REFERENCES: null
- H+ + (R)-4'-Phosphopantothenoyl-L-cysteine => CO2 + Phosphopantetheine in the cytosol. N-[(R)-4'-Phosphopantothenoyl]-L-cysteine carboxy-lyase (EC 4.1.1.36), encoded by coaC. PROTEIN_ASSOCIATION: CoaC
PROTEIN_CLASS: 4.1.1.36
SOURCE: iMO1056|Opt208964
DGR: -3.09
DGR_ERROR: 0.54
KEGG: R03269
METACYC: P-PANTOCYSDECARB-RXN.c
BIGG: PPCDC|U93
IMO1056: PPCDC
KEGG_PATHWAY: Pantothenate and CoA biosynthesis
METACYC_PATHWAY: Biosynthesis|COA-PWY|CoA-Biosynthesis|Cofactor-Biosynthesis|PANTOSYN-PWY|PWY-4221|PWY-4242|Vitamin-Biosynthesis
MODELSEED_PATHWAY: Scenario:Coenzyme A Biosynthesis/Aspartate and Oxoisovalerate to Pantothenate;Scenario:Coenzyme A Biosynthesis/Pantothenate to CoA;Scenario:Coenzyme A Biosynthesis/Pantetheine to CoA
REFERENCES: null
- ATP + Phosphopantetheine <=> PPi + Dephospho-CoA in the cytosol. ATP:pantetheine-4'-phosphate adenylyltransferase (EC 2.7.7.3), encoded by coaD. PROTEIN_ASSOCIATION: CoaD
PROTEIN_CLASS: 2.7.7.3
SOURCE: iMO1056|Opt208964
DGR: 1.07
DGR_ERROR: 0.75
KEGG: R03035
METACYC: PANTEPADENYLYLTRAN-RXN.c
BIGG: PTPAT|PTPATi|U94
IMO1056: PTPATi
KEGG_PATHWAY: Pantothenate and CoA biosynthesis
METACYC_PATHWAY: Biosynthesis|COA-PWY|CoA-Biosynthesis|Cofactor-Biosynthesis|PANTOSYN-PWY|PWY-4221|PWY-4242|Vitamin-Biosynthesis
MODELSEED_PATHWAY: Scenario:Coenzyme A Biosynthesis/Aspartate and Oxoisovalerate to Pantothenate;Scenario:Coenzyme A Biosynthesis/Pantothenate to CoA;Scenario:Coenzyme A Biosynthesis/Pantetheine to CoA
REFERENCES: null
- ATP + Dephospho-CoA => ADP + CoA in the cytosol. ATP:dephospho-CoA 3'-phosphotransferase (EC 2.7.1.24), encoded by coaE. PROTEIN_ASSOCIATION: CoaE
PROTEIN_CLASS: 2.7.1.24
SOURCE: iMO1056|Opt208964
DGR: -14.03
DGR_ERROR: 0.24
KEGG: R00130
METACYC: DEPHOSPHOCOAKIN-RXN.c
BIGG: DPCOAK|U96
IMO1056: DPCOAK
KEGG_PATHWAY: Pantothenate and CoA biosynthesis
METACYC_PATHWAY: Biosynthesis|COA-PWY|CoA-Biosynthesis|Cofactor-Biosynthesis|PANTOSYN-PWY|PWY-4221|PWY-4242|Vitamin-Biosynthesis
MODELSEED_PATHWAY: Scenario:Coenzyme A Biosynthesis/Aspartate and Oxoisovalerate to Pantothenate;Scenario:Coenzyme A Biosynthesis/Pantothenate to CoA;Scenario:Coenzyme A Biosynthesis/Pantetheine to CoA
REFERENCES: null
- H2O + ACP <=> Phosphopantetheine + apo-ACP in the cytosol. ACP 4'-pantetheine-phosphohydrolase (EC 3.1.4.14), encoded by PA4353. PROTEIN_ASSOCIATION: PA4353
PROTEIN_CLASS: 3.1.4.14
SOURCE: Opt208964
DGR: null
DGR_ERROR: null
KEGG: R01623
METACYC: 3.1.4.14-RXN.c
BIGG: null
IMO1056: null
KEGG_PATHWAY: Pantothenate and CoA biosynthesis
METACYC_PATHWAY: Biosynthesis|Cofactor-Biosynthesis|PWY-6012
MODELSEED_PATHWAY: Scenario:Fatty Acid Biosynthesis FASII/AcetylCoA to MalonylCoA
REFERENCES: null
- CoA + apo-ACP <=> Adenosine 3-5-bisphosphate + ACP in the cytosol. CoA:apo-ACP pantetheinephosphotransferase (EC 2.7.8.-, 2.7.8.7), encoded by pcpS. PROTEIN_ASSOCIATION: PcpS
PROTEIN_CLASS: 2.7.8.-
SOURCE: iMO1056|Opt208964
DGR: null
DGR_ERROR: null
KEGG: R01625
METACYC: HOLO-ACP-SYNTH-RXN.c
BIGG: null
IMO1056: ACPS1
KEGG_PATHWAY: Pantothenate and CoA biosynthesis
METACYC_PATHWAY: Biosynthesis|Cofactor-Biosynthesis|PWY-6012
MODELSEED_PATHWAY: Scenario:Fatty Acid Biosynthesis FASII/AcetylCoA to MalonylCoA
REFERENCES: null
- ATP + L-Cysteine + 4-phosphopantothenate => PPi + AMP + (R)-4'-Phosphopantothenoyl-L-cysteine in the cytosol. (R)-4'-Phosphopantothenate:L-cysteine ligase (EC 6.3.2.5, 6.3.2.51), encoded by coaC. PROTEIN_ASSOCIATION: PA5320
PROTEIN_CLASS: 4.1.1.36
SOURCE: Opt208964
DGR: -26.84
DGR_ERROR: 0.88
KEGG: R04230
METACYC: null
BIGG: PPNCL3
IMO1056: null
KEGG_PATHWAY: Pantothenate and CoA biosynthesis
METACYC_PATHWAY: null
MODELSEED_PATHWAY: Scenario:Coenzyme A Biosynthesis/Aspartate and Oxoisovalerate to Pantothenate;Scenario:Coenzyme A Biosynthesis/Pantothenate to CoA;Scenario:Coenzyme A Biosynthesis/Pantetheine to CoA
REFERENCES: null
- NADPH + H+ + ALCTT <=> NADP + 2,3-Dihydroxy-isovalerate in the cytosol. 2,3-Dihydroxy-3-methylbutanoate:NADP+ oxidoreductase (isomerizing) (EC 1.1.1.86), encoded by ilvC. PROTEIN_ASSOCIATION: IlvC
PROTEIN_CLASS: 1.1.1.86
SOURCE: iMO1056|Opt208964
DGR: -3.76
DGR_ERROR: 1.08
KEGG: R03051|R04439
METACYC: null
BIGG: null
IMO1056: AHAI
KEGG_PATHWAY: Pantothenate and CoA biosynthesis
METACYC_PATHWAY: null
MODELSEED_PATHWAY: null
REFERENCES: null
- 2,3-Dihydroxy-isovalerate => H2O + 3-Methyl-2-oxobutanoate in the cytosol. 2,3-Dihydroxy-3-methylbutanoate hydro-lyase (EC 4.2.1.9), encoded by ilvD. PROTEIN_ASSOCIATION: IlvD
PROTEIN_CLASS: 4.2.1.9
SOURCE: iMO1056|Opt208964
DGR: -6.75
DGR_ERROR: 0.68
KEGG: R01209|R04441
METACYC: null
BIGG: null
IMO1056: DHAD1
KEGG_PATHWAY: Pantothenate and CoA biosynthesis
METACYC_PATHWAY: null
MODELSEED_PATHWAY: Scenario:Branched-Chain Amino Acid Biosynthesis/Threonine and Pyruvate to Isoleucine;Scenario:Branched-Chain Amino Acid Biosynthesis/Oxoisovalerate to Valine;Scenario:Branched-Chain Amino Acid Biosynthesis/Pyruvate to Oxoisovalerate;Scenario:Branched-Chain Amino Acid Biosynthesis/Oxoisovalerate to Leucine
REFERENCES: null
- H2O + 3-Methyl-2-oxobutanoate + 5-10-Methylenetetrahydrofolate <=> Tetrahydrofolate + 2-Dehydropantoate in the cytosol. 5,10-Methylenetetrahydrofolate:3-methyl-2-oxobutanoate (EC 2.1.2.11), encoded by (PA1598) or (panB). PROTEIN_ASSOCIATION: PA1598 or PanB
PROTEIN_CLASS: 2.1.2.11
SOURCE: iMO1056|Opt208964
DGR: -1.47
DGR_ERROR: 1.86
KEGG: R01226
METACYC: 3-CH3-2-OXOBUTANOATE-OH-CH3-XFER-RXN.c
BIGG: ECM31|MOHMT
IMO1056: MOHMT
KEGG_PATHWAY: Pantothenate and CoA biosynthesis
METACYC_PATHWAY: Biosynthesis|CoA-Biosynthesis|Cofactor-Biosynthesis|PANTO-PWY|PANTOSYN-PWY|PWY-4221|PWY-6654|Pantothenate-Biosynthesis|Vitamin-Biosynthesis
MODELSEED_PATHWAY: Scenario:Coenzyme A Biosynthesis/Aspartate and Oxoisovalerate to Pantothenate;Scenario:Coenzyme A Biosynthesis/Pantothenate to CoA;Scenario:Coenzyme A Biosynthesis/Pante
- NADPH + H+ + 2-Dehydropantoate <=> NADP + Pantoate in the cytosol. (R)-Pantoate:NADP+ 2-oxidoreductase (EC 1.1.1.169), encoded by (PA1752) or (panE). PROTEIN_ASSOCIATION: PA1752 or PanE
PROTEIN_CLASS: 1.1.1.169
SOURCE: iMO1056|Opt208964
DGR: 6.22
DGR_ERROR: 1.1
KEGG: R02472
METACYC: 2-DEHYDROPANTOATE-REDUCT-RXN.c
BIGG: DPR|PAN5
IMO1056: DPR
KEGG_PATHWAY: Pantothenate and CoA biosynthesis
METACYC_PATHWAY: Biosynthesis|CoA-Biosynthesis|Cofactor-Biosynthesis|PANTO-PWY|PANTOSYN-PWY|PWY-4221|PWY-6654|Pantothenate-Biosynthesis|Vitamin-Biosynthesis
MODELSEED_PATHWAY: Scenario:Coenzyme A Biosynthesis/Aspartate and Oxoisovalerate to Pantothenate;Scenario:Coenzyme A Biosynthesis/Pantothenate to CoA;Scenario:Coenzyme A Biosynthesis/Pantetheine to CoA


Genes: coaE, panD, ilvD, PA1598, panB, PA1752, panE, panC, coaD, ilvC, coaC, PA4353, pcpS, PA4279